One subsystem of bsubtilis (hollowjellyfish0405/GEM-Analysis-gapseq-AlphaGEM-Zebrafish), a genome-scale metabolic model of an organism or community that the file does not name: 6 reactions and 2 genes.

1. S-Adenosyl-L-homocysteine homocysteinylribohydrolase, EC 3.2.2.9
   H2O + S-Adenosyl-homocysteine ⇌ Adenine + S-Ribosylhomocysteine  (cytosol)
   Genes: sp_O32028_O32028

2. Methylthioadenosine methylthioribohydrolase, EC 3.2.2.9, 3.2.2.16
   H2O + 5-Methylthioadenosine ⇌ Adenine + 5-Methylthio-D-ribose  (cytosol)
   Genes: sp_O32028_O32028

3. 5'-deoxyadenosine nuclosidase, EC 3.2.2.9
   H2O + 5'-Deoxyadenosine ⇌ Adenine + 5'-deoxyribose  (cytosol)
   Genes: sp_O32028_O32028

4. 5'-deoxyadenosine nuclosidase, EC 3.2.2.9
   H2O + 5'-Deoxyadenosine ⇌ Adenine + 5-Deoxy-D-ribose  (cytosol)
   Genes: sp_O32028_O32028

5. S-(5-deoxy-D-ribos-5-yl)-L-homocysteine homocysteine-lyase, EC 4.4.1.21, 3.13.1.2
   H2O + S-Ribosylhomocysteine ⇌ Homocysteine + D-Ribose  (cytosol)
   Genes: sp_O34667_O34667

6. S-ribosylhomocysteine lyase, EC 4.4.1.21, 3.13.1.2
   S-Ribosylhomocysteine ⇌ Homocysteine + 4-5-dihydroxy-2-3-pentanedione  (cytosol)
   Genes: sp_O34667_O34667

Genes: sp_O32028_O32028, sp_O34667_O34667

Subsystem: autoinducer AI-2 biosynthesis I